Purine metabolism in an organism or community that the file does not name
Subsystem of FSW8-bin-2 (celawson87/reverseEcology), a genome-scale metabolic model of an organism or community that the file does not name. It holds 39 reactions and 29 genes.
The model file names no subsystems; reactions are grouped by the subsystem or pathway that their identifiers have in BiGG, VMH, KEGG or MetaCyc, so a group may be only a fragment of its pathway.

1. ATP:AMP phosphotransferase (rxn00097_c), EC 2.7.4.3
   ATP + AMP + H+ <-> 2 ADP  (cytosol)
   Genes: FSW8-bin-2_CDS_2537

2. 1-(5-Phospho-D-ribosyl)-5-amino-4-imidazolecarboxylate carboxy-lyase (rxn02938_c), EC 4.1.1.21
   H+ + 5'-Phosphoribosyl-4-carboxy-5-aminoimidazole -> CO2 + AIR  (cytosol)
   Genes: (FSW8-bin-2_CDS_2486 and FSW8-bin-2_CDS_2485) or FSW8-bin-2_CDS_2486 or FSW8-bin-2_CDS_2485

3. 2 Formamido N1 5 phosphoribosylacetamidine cyclo ligase ADP forming (rxn02937_c), EC 6.3.3.1
   ATP + 5'-Phosphoribosylformylglycinamidine <-> ADP + Phosphate + H+ + AIR  (cytosol)
   Genes: FSW8-bin-2_CDS_2109 or FSW8-bin-2_CDS_2109

4. Adenosine ribohydrolase (rxn00927_c), EC 3.2.2.1, 3.2.2.7, 3.2.2.8
   H2O + Adenosine <-> D-Ribose + Adenine  (cytosol)
   Genes: FSW8-bin-2_CDS_2458

5. Adenosine phosphate alpha D ribosyltransferase (rxn01138_c), EC 2.4.2.1
   Phosphate + Adenosine <-> Adenine + Ribose 1-phosphate  (cytosol)
   Genes: FSW8-bin-2_CDS_1675 or FSW8-bin-2_CDS_2080

6. Deoxyadenosine:orthophosphate ribosyltransferase (rxn01859_c), EC 2.4.2.1
   Phosphate + Deoxyadenosine <-> Adenine + deoxyribose-1-phosphate  (cytosol)
   Genes: FSW8-bin-2_CDS_2080 or FSW8-bin-2_CDS_1675

7. Deoxyguanosine:orthophosphate ribosyltransferase (rxn01446_c), EC 2.4.2.1, 2.4.2.4
   Phosphate + Deoxyguanosine <-> Guanine + deoxyribose-1-phosphate  (cytosol)
   Genes: FSW8-bin-2_CDS_1675 or FSW8-bin-2_CDS_2080

8. guanosine phosphate alpha D ribosyltransferase (rxn01548_c), EC 2.4.2.1, 2.4.2.15
   Phosphate + Guanosine <-> Guanine + Ribose 1-phosphate  (cytosol)
   Genes: FSW8-bin-2_CDS_2080 or FSW8-bin-2_CDS_1675

9. GMP diphosphate 5 phospho alpha D ribosyltransferase (rxn00915_c), EC 2.4.2.22, 2.4.2.7, 2.4.2.8
   PRPP + Guanine -> PPi + H+ + GMP  (cytosol)
   Genes: FSW8-bin-2_CDS_1734

10. ATP GMP phosphotransferase (rxn00239_c), EC 2.7.4.8
   ATP + H+ + GMP <-> ADP + GDP  (cytosol)
   Genes: FSW8-bin-2_CDS_2290 or FSW8-bin-2_CDS_2290

11. Guanine aminohydrolase (rxn01225_c), EC 3.5.4.3
   H2O + H+ + Guanine -> NH3 + XAN  (cytosol)
   Genes: FSW8-bin-2_CDS_1672

12. XMP:pyrophosphate phosphoribosyltransferase (rxn01544_c), EC 2.4.2.22, 2.4.2.8
   PRPP + XAN -> PPi + H+ + XMP  (cytosol)
   Genes: FSW8-bin-2_CDS_1734

13. Xanthosine-5'-phosphate:L-glutamine amido-ligase (AMP-forming) (rxn00917_c), EC 6.3.5.2
   H2O + ATP + L-Glutamine + XMP -> PPi + AMP + L-Glutamate + 3 H+ + GMP  (cytosol)
   Genes: FSW8-bin-2_CDS_2511

14. IMP:NAD+ oxidoreductase (rxn00834_c), EC 1.1.1.205
   H2O + NAD + IMP <-> NADH + H+ + XMP  (cytosol)
   Genes: FSW8-bin-2_CDS_2513 or FSW8-bin-2_CDS_1712

15. Xanthosine:orthophosphate ribosyltransferase (rxn01649_c), EC 2.4.2.-, 2.4.2.1
   Phosphate + Xanthosine <-> XAN + Ribose 1-phosphate  (cytosol)
   Genes: FSW8-bin-2_CDS_2080 or FSW8-bin-2_CDS_1675

16. inosine phosphate alpha D ribosyltransferase (rxn01358_c), EC 2.4.2.1, 2.4.2.15
   Phosphate + Inosine <-> HYXN + Ribose 1-phosphate  (cytosol)
   Genes: FSW8-bin-2_CDS_1675 or FSW8-bin-2_CDS_2080

17. IMP diphosphate phospho D ribosyltransferase (rxn00836_c), EC 2.4.2.8
   PRPP + HYXN -> PPi + H+ + IMP  (cytosol)
   Genes: FSW8-bin-2_CDS_1734

18. IMP:L-aspartate ligase (GDP-forming) (rxn00838_c), EC 6.3.4.4
   GTP + L-Aspartate + IMP -> Phosphate + GDP + 2 H+ + Adenylosuccinate  (cytosol)
   Genes: FSW8-bin-2_CDS_2118

19. N6 1 2 dicarboxyethylAMP AMP lyase fumarate forming (rxn00800_c), EC 4.3.2.2
   Adenylosuccinate <-> AMP + Fumarate  (cytosol)
   Genes: FSW8-bin-2_CDS_2116 or FSW8-bin-2_CDS_2116

20. 1 5 Phosphoribosyl 5 amino 4 N succinocarboxamide imidazole AMP lyase (rxn03136_c), EC 4.3.2.2
   SAICAR <-> H+ + Fumarate + AICAR  (cytosol)
   Genes: FSW8-bin-2_CDS_2116 or FSW8-bin-2_CDS_2116

21. 10 Formyltetrahydrofolate 5 phosphoribosyl 5 amino 4 imidazolecarboxamide formyltransferase (rxn03137_c), EC 2.1.2.3
   10-Formyltetrahydrofolate + AICAR <-> Tetrahydrofolate + FAICAR  (cytosol)
   Genes: FSW8-bin-2_CDS_2501 and FSW8-bin-2_CDS_2501

22. 10 Formyltetrahydrofolate 5 phosphoribosylglycinamide formyltransferase (rxn03004_c), EC 2.1.2.2
   10-Formyltetrahydrofolate + GAR <-> H+ + Tetrahydrofolate + N-Formyl-GAR  (cytosol)
   Genes: FSW8-bin-2_CDS_2502 or FSW8-bin-2_CDS_2502

23. 5 Phosphoribosylformylglycinamide L glutamine amido ligase ADP forming (rxn03084_c), EC 6.3.5.3
   H2O + ATP + L-Glutamine + N-Formyl-GAR -> ADP + Phosphate + L-Glutamate + H+ + 5'-Phosphoribosylformylglycinamidine  (cytosol)
   Genes: FSW8-bin-2_CDS_2114 and FSW8-bin-2_CDS_2112 and FSW8-bin-2_CDS_2113

24. IMP 1,2-hydrolase (decyclizing) (rxn00832_c), EC 2.1.2.3, 3.5.4.10
   H2O + IMP <-> FAICAR  (cytosol)
   Genes: FSW8-bin-2_CDS_2501 and FSW8-bin-2_CDS_2501

25. Deoxyinosine:orthophosphate ribosyltransferase (rxn01985_c), EC 2.4.2.1, 2.4.2.4
   Phosphate + Deoxyinosine <-> HYXN + deoxyribose-1-phosphate  (cytosol)
   Genes: FSW8-bin-2_CDS_2080 or FSW8-bin-2_CDS_1675

26. 5 phosphoribosylamine diphosphate phospho alpha D ribosyltransferase glutamate amidating (rxn00790_c), EC 2.4.2.14
   H2O + L-Glutamine + PRPP -> PPi + L-Glutamate + H+ + 5-Phosphoribosylamine  (cytosol)
   Genes: FSW8-bin-2_CDS_2110 or FSW8-bin-2_CDS_2339

27. 5-Phospho-D-ribosylamine:glycine ligase (ADP-forming) (rxn02895_c), EC 6.3.4.13
   ATP + Glycine + 5-Phosphoribosylamine -> ADP + Phosphate + H+ + GAR  (cytosol)
   Genes: FSW8-bin-2_CDS_2117

28. ATP GDP phosphotransferase (rxn00237_c), EC 2.7.4.6
   ATP + GDP <-> ADP + GTP  (cytosol)
   Genes: FSW8-bin-2_CDS_1933

29. ATP:(d)GMP phosphotransferase (rxn01509_c), EC 2.7.4.12, 2.7.4.8
   ATP + H+ + dGMP <-> ADP + dGDP  (cytosol)
   Genes: FSW8-bin-2_CDS_2290 or FSW8-bin-2_CDS_2290

30. ATP dGDP phosphotransferase (rxn01353_c), EC 2.7.4.6
   ATP + dGDP <-> ADP + dGTP  (cytosol)
   Genes: FSW8-bin-2_CDS_1933

31. 1 5 Phosphoribosyl 5 amino 4 carboxyimidazole L aspartate ligase ADP forming (rxn03147_c), EC 6.3.2.6
   ATP + L-Aspartate + 5'-Phosphoribosyl-4-carboxy-5-aminoimidazole -> ADP + Phosphate + H+ + SAICAR  (cytosol)
   Genes: FSW8-bin-2_CDS_2115 or FSW8-bin-2_CDS_2109

32. ATP IDP phosphotransferase (rxn00515_c), EC 2.7.4.6
   ATP + IDP <-> ADP + ITP  (cytosol)
   Genes: FSW8-bin-2_CDS_1933

33. ATP GTP 3 diphosphotransferase (rxn00303_c), EC 2.7.6.5
   ATP + GTP <-> AMP + 2 H+ + Guanosine 5'-triphosphate,3'-diphosphate  (cytosol)
   Genes: FSW8-bin-2_CDS_2315

34. ATP dAMP phosphotransferase (rxn01127_c), EC 2.7.4.11, 2.7.4.3
   ATP + H+ + dAMP <-> ADP + dADP  (cytosol)
   Genes: FSW8-bin-2_CDS_2537

35. ATP dADP phosphotransferase (rxn00839_c), EC 2.7.4.6
   ATP + dADP <-> ADP + dATP  (cytosol)
   Genes: FSW8-bin-2_CDS_1933

36. ATP:adenosine 5'-phosphotransferase (rxn00134_c), EC 2.7.1.20, 2.7.1.74
   ATP + Adenosine <-> ADP + AMP + H+  (cytosol)
   Genes: FSW8-bin-2_CDS_2349 or FSW8-bin-2_CDS_1560

37. 5-Hydroxyisourate amidohydrolase (rxn04453_c), EC 3.5.2.17
   H2O + 5-Hydroxyisourate -> H+ + 5-Hydroxy-2-oxo-4-ureido-2,5-dihydro-1H-imidazole-5-carboxylate  (cytosol)
   Genes: FSW8-bin-2_CDS_2296

38. Deoxyadenosine aminohydrolase (rxn01858_c), EC 3.5.4.4
   H2O + H+ + Deoxyadenosine -> NH3 + Deoxyinosine  (cytosol)
   Genes: FSW8-bin-2_CDS_1672

39. Adenosine aminohydrolase (rxn01137_c), EC 3.5.4.4
   H2O + H+ + Adenosine -> NH3 + Inosine  (cytosol)
   Genes: FSW8-bin-2_CDS_1672

Genes: FSW8-bin-2_CDS_1734, FSW8-bin-2_CDS_1675, FSW8-bin-2_CDS_2080, FSW8-bin-2_CDS_2116, FSW8-bin-2_CDS_2537, FSW8-bin-2_CDS_2486, FSW8-bin-2_CDS_2485, FSW8-bin-2_CDS_2511, FSW8-bin-2_CDS_2458, FSW8-bin-2_CDS_2110, FSW8-bin-2_CDS_2339, FSW8-bin-2_CDS_1933, FSW8-bin-2_CDS_2118, FSW8-bin-2_CDS_2290, FSW8-bin-2_CDS_2115, FSW8-bin-2_CDS_2109, FSW8-bin-2_CDS_2501, FSW8-bin-2_CDS_2117, FSW8-bin-2_CDS_2315, FSW8-bin-2_CDS_2513, FSW8-bin-2_CDS_1712, FSW8-bin-2_CDS_2114, FSW8-bin-2_CDS_2112, FSW8-bin-2_CDS_2113, FSW8-bin-2_CDS_2349, FSW8-bin-2_CDS_1560, FSW8-bin-2_CDS_2296, FSW8-bin-2_CDS_1672, FSW8-bin-2_CDS_2502